One subsystem of AGORA2 Enterobacter nov ERR2221354, a genome-scale metabolic model of Enterobacter nov ERR2221354, version 2.01: 18 reactions and 21 genes.

- L-aspartate + ATP → 4-Phospho-L-aspartate + ADP in the cytosol. aspartate kinase, irreversible, encoded by ERR2221354.contigs.RAST.CDS.204 or ERR2221354.contigs.RAST.CDS.1284 or ERR2221354.contigs.RAST.CDS.1737 or ERR2221354.contigs.RAST.CDS.2288.
- L-Aspartate 4-semialdehyde + NADP+ + phosphate ⇌ 4-Phospho-L-aspartate + H+ + NADPH in the cytosol. aspartate-semialdehyde dehydrogenase (EC 1.2.1.11), encoded by ERR2221354.contigs.RAST.CDS.2995. MetaNetX MNXR832.
- L-homoserine + NAD+ ⇌ L-Aspartate 4-semialdehyde + H+ + NADH in the cytosol. homoserine dehydrogenase (NADH) (EC 1.1.1.3), encoded by ERR2221354.contigs.RAST.CDS.1284 or ERR2221354.contigs.RAST.CDS.2288. MetaNetX MNXR3044.
- L-homoserine + NADP+ ⇌ L-Aspartate 4-semialdehyde + H+ + NADPH in the cytosol. homoserine dehydrogenase (NADPH) (EC 1.1.1.3), encoded by ERR2221354.contigs.RAST.CDS.1284 or ERR2221354.contigs.RAST.CDS.2288. MetaNetX MNXR3045.
- ATP + L-homoserine → ADP + H+ + O-phosphonato-L-homoserine(2-) in the cytosol. homoserine kinase (EC 2.7.1.39), encoded by ERR2221354.contigs.RAST.CDS.2289. Rhea 13988; KEGG R01771; MetaNetX MNXR100737.
- H2O + O-phosphonato-L-homoserine(2-) → phosphate + L-threonine in the cytosol. Threonine Synthase (EC 4.2.3.1), encoded by ERR2221354.contigs.RAST.CDS.2290. KEGG R01466; MetaNetX MNXR104846.
- L-threonine → Acetaldehyde + Glycine in the cytosol. Threonine aldolase, encoded by ERR2221354.contigs.RAST.CDS.986.
- Glycine + H+ + Lipoylprotein → S-Aminomethyldihydrolipoylprotein + CO2 in the cytosol. glycine-cleavage complex (EC 1.4.4.2), encoded by ERR2221354.contigs.RAST.CDS.1884. MetaNetX MNXR55549.
- S-Aminomethyldihydrolipoylprotein + 5,6,7,8-Tetrahydrofolate → Dihydrolipolprotein + 5,10-Methylenetetrahydrofolate + Ammonium in the cytosol. glycine cleavage complex (EC 2.1.2.10), encoded by ERR2221354.contigs.RAST.CDS.1885 and ERR2221354.contigs.RAST.CDS.1886. MetaNetX MNXR82977.
- Dihydrolipolprotein + NAD+ → H+ + Lipoylprotein + NADH in the cytosol. glycine-cleavage complex (EC 1.8.1.4), encoded by (ERR2221354.contigs.RAST.CDS.1885 and ERR2221354.contigs.RAST.CDS.1884) or (ERR2221354.contigs.RAST.CDS.1885 and unknown genes. MetaNetX MNXR2572.
- L-serine + 5,6,7,8-Tetrahydrofolate ⇌ Glycine + H2O + 5,10-Methylenetetrahydrofolate in the cytosol. Glycine Hydroxymethyltransferase, Reversible (EC 2.1.2.1), encoded by ERR2221354.contigs.RAST.CDS.3423. Rhea 15484; KEGG R00945; MetaNetX MNXR100142.
- Acetyl-CoA + Glycine → L-2-amino-3-oxobutanoic acid + CoA in the cytosol. glycine C-acetyltransferase irreversible, encoded by ERR2221354.contigs.RAST.CDS.3160.
- NAD+ + L-threonine → L-2-amino-3-oxobutanoic acid + H+ + NADH in the cytosol. L-threonine dehydrogenase (EC 1.1.1.103), encoded by ERR2221354.contigs.RAST.CDS.3159. MetaNetX MNXR69968.
- L-threonine → 2-Oxobutanoate + Ammonium in the cytosol. L-Threonine Deaminase (EC 4.3.1.19), encoded by ERR2221354.contigs.RAST.CDS.279 or ERR2221354.contigs.RAST.CDS.682. KEGG R00996; MetaNetX MNXR104714.
- 3-Phospho-D-glycerate + NAD+ ⇌ 3-phosphonatooxypyruvate(3-) + H+ + NADH in the cytosol. 3-Phospho-D-glycerateNAD+ 2-oxidoreductase (EC 1.1.1.95), encoded by ERR2221354.contigs.RAST.CDS.1893 or ERR2221354.contigs.RAST.CDS.3050. MetaNetX MNXR4184.
- 3-phosphonatooxypyruvate(3-) + L-glutamate → 2-Oxoglutarate + O-Phospho-L-serine in the cytosol. Phosphoserine Transaminase (EC 2.6.1.52), encoded by ERR2221354.contigs.RAST.CDS.2689. Rhea 14332; KEGG R04173; MetaNetX MNXR103225.
- H2O + O-Phospho-L-serine → phosphate + L-serine in the cytosol. Phosphoserine Phosphatase (L-Serine) (EC 3.1.3.3), encoded by ERR2221354.contigs.RAST.CDS.2276. Rhea 21211; KEGG R00582; MetaNetX MNXR103260.
- D-serine → Ammonium + Pyruvate in the cytosol. d_Serine deaminase (EC 4.3.1.18), encoded by ERR2221354.contigs.RAST.CDS.3353. MetaNetX MNXR84189.

Subsystem: Glycine, serine, alanine, and threonine metabolism